Transport reactions in Homo sapiens (part 5 of 20)
Subsystem of blankName (saracardoso/Metabolic_Models), a genome-scale metabolic model of Homo sapiens. It holds 4034 reactions and 586 genes.

631. Facilitated Diffusion
   Chenodeoxycholate [cytosol] <=> Chenodeoxycholate [endoplasmic reticulum]
   Evidence: PMID 15975683

632. Formation of Sulfochenodeoxycholate
   PAPS + Chenodeoxycholate => H+ + PAP + sulfochenodeoxycholate  (cytosol)
   Genes: SULT2A1
   Evidence: PMID 19131563, 16949895 Closed in the default model.

633. Resistance-Nodulation-Cell Division (Rnd) Tcdb:2.A.60.1.14
   HCO3- [cytosol] + S-glutathionyl-2-4-dinitrobenzene [cytosol] + Chenodeoxycholate [extracellular] => HCO3- [extracellular] + S-glutathionyl-2-4-dinitrobenzene [extracellular] + Chenodeoxycholate [cytosol]
   Genes: SLCO1A2
   Evidence: PMID 11076394, 11076396, 14579113 Closed in the default model.

634. Resistance-Nodulation-Cell Division (Rnd) Tcdb:2.A.60.1.14
   HCO3- [cytosol] + S-glutathionyl-ethacrynic acid [cytosol] + Chenodeoxycholate [extracellular] => HCO3- [extracellular] + S-glutathionyl-ethacrynic acid [extracellular] + Chenodeoxycholate [cytosol]
   Genes: SLCO1A2
   Evidence: PMID 11076394, 11076396, 14579113 Closed in the default model.

635. MAR04862
   Pi [mitochondria] + succinate [cytosol] => Pi [cytosol] + succinate [mitochondria]
   Genes: SLC25A10
   Evidence: PMID 14598172, 10585886, 4424886, 4441366, 5099217, 8329439

636. MAR06987
   succinate [cytosol] <=> succinate [peroxisome]

637. MAR04865
   malate [cytosol] + Pi [mitochondria] => malate [mitochondria] + Pi [cytosol]
   Genes: SLC25A10
   Evidence: PMID 14598172, 10585886, 4424886, 4441366, 5099217, 8329439

638. Transport of L-Malate
   malate [extracellular] <=> malate [cytosol]

639. MAR07797
   AKG [cytosol] => AKG [peroxisome] Closed in the default model.

640. Transport by Oat1/Oat3 into Extracellular Space
   AKG [cytosol] + 5-hydroxytryptophol [extracellular] <=> 5-hydroxytryptophol [cytosol] + AKG [extracellular]
   Genes: SLC22A8 or SLC22A6
   Evidence: PMID 14737013

641. Transport of L-2-Aminoadipate
   L-2-aminoadipate [extracellular] <=> L-2-aminoadipate [cytosol]

642. Pyruvate Transport by Smct1
   Na+ [extracellular] + pyruvate [extracellular] => Na+ [cytosol] + pyruvate [cytosol]
   Genes: SLC5A8 Closed in the default model.

643. Acetoacetate Intracellular Transport Unknown Mechanism, EC 2.3.1.16
   acetoacetate [cytosol] <=> acetoacetate [peroxisome]

644. MAR05016
   (R)-3-hydroxybutanoate [cytosol] + H+ [cytosol] => (R)-3-hydroxybutanoate [mitochondria] + H+ [mitochondria]
   Genes: SLC16A1
   Evidence: PMID 12739169, 18305372

645. MAR05015
   (R)-3-hydroxybutanoate [mitochondria] + H+ [inner mitochondria] => (R)-3-hydroxybutanoate [cytosol] + H+ [mitochondria]

646. Folate Transport by OATP
   folate [extracellular] + HCO3- [cytosol] => folate [cytosol] + HCO3- [extracellular]
   Genes: SLCO1A2 or SLCO1B1 Closed in the default model.

647. MAR07685
   hydroxide [extracellular] + THF [cytosol] <=> hydroxide [cytosol] + THF [extracellular]
   Genes: SLC19A1
   Evidence: PMID 9602167

648. MAR07686
   hydroxide [cytosol] + thiamin-P [extracellular] <=> hydroxide [extracellular] + thiamin-P [cytosol]
   Genes: SLC19A1
   Evidence: PMID 9602167

649. MAR07687
   3 hydroxide [extracellular] + thiamin-PPP [cytosol] => 3 hydroxide [cytosol] + thiamin-PPP [extracellular]
   Genes: SLC19A1
   Evidence: PMID 9602167

650. Hydroxyprogesterone Transport, Antiport
   20alpha-hydroxy-4-pregnen-3-one [extracellular] + hydroxide [cytosol] <=> 20alpha-hydroxy-4-pregnen-3-one [cytosol] + hydroxide [extracellular]
   Genes: SLC19A1
   Evidence: PMID 17687501

651. MAR07977
   20alpha-hydroxy-4-pregnen-3-one [cytosol] <=> 20alpha-hydroxy-4-pregnen-3-one [extracellular]

652. Hydroxyprogesterone Transport, Active
   20alpha-hydroxy-4-pregnen-3-one [extracellular] + ATP [cytosol] + H2O [cytosol] + Na+ [extracellular] => 20alpha-hydroxy-4-pregnen-3-one [cytosol] + ADP [cytosol] + H+ [cytosol] + Na+ [cytosol] + Pi [cytosol]
   Evidence: PMID 14980004 Closed in the default model.

653. Transport of Trans-4-Coumarate, Extracellular
   4-coumarate [cytosol] + hydroxide [extracellular] <=> hydroxide [cytosol] + 4-coumarate [extracellular]
   Genes: SLC22A11
   Evidence: PMID 21538853, 17229912

654. Transport by Rfc into Extracellular Space
   hydroxide [cytosol] + 5,10-methylene-THF [extracellular] <=> 5,10-methylene-THF [cytosol] + hydroxide [extracellular]
   Genes: SLC19A1
   Evidence: PMID 12852262

655. MAR03950
   5,10-methylene-THF [cytosol] => 5,10-methylene-THF [mitochondria] Closed in the default model.

656. Transport by ABCa11 into Extracellular Space
   5,10-methylene-THF [cytosol] + ATP [cytosol] + H2O [cytosol] => ADP [cytosol] + H+ [cytosol] + Pi [cytosol] + 5,10-methylene-THF [extracellular]
   Genes: ABCB4 or ABCC2 or ABCC1 or ABCC5 or ABCG2 or ABCC11 or ABCC4
   Evidence: PMID 21568705 Closed in the default model.

657. Transport by Pcet into Extracellular Space
   H+ [extracellular] + 5,10-methylene-THF [extracellular] => 5,10-methylene-THF [cytosol] + H+ [cytosol]
   Genes: SLC46A1
   Evidence: PMID 24653705, 23609145 Closed in the default model.

658. Transport by Folr into Extracellular Space, EC 3.6.3.44
   5,10-methylene-THF [extracellular] => 5,10-methylene-THF [cytosol]
   Genes: FOLR1 or FOLR3 or FOLR2
   Evidence: PMID 21568705 Closed in the default model.

659. Thiamine Monophosphate Transport in via Anion Antiport
   H2O [cytosol] + thiamin-P [extracellular] <=> H2O [extracellular] + thiamin-P [cytosol]
   Genes: SLC19A1
   Evidence: PMID 10542220, 14770311

660. Thiamine Monophosphate Transport, Mitochondrial
   H2O [mitochondria] + thiamin-P [cytosol] => H2O [cytosol] + thiamin-P [mitochondria]
   Evidence: PMID 12014993, 9755848 Closed in the default model.

661. Tetrahydrofolate Transport via Anion Antiport
   H2O [cytosol] + THF [extracellular] <=> H2O [extracellular] + THF [cytosol]
   Genes: SLC19A1
   Evidence: PMID 11375437, 14770311

662. MAR03952
   THF [cytosol] => THF [mitochondria] Closed in the default model.

663. MAR08134
   THF [cytosol] <=> THF [lysosome]

664. MAR06524
   chloride [extracellular] + Na+ [extracellular] => chloride [cytosol] + Na+ [cytosol]
   Genes: SLC12A3 Closed in the default model.

665. MAR06525
   chloride [extracellular] + HCO3- [cytosol] => chloride [cytosol] + HCO3- [extracellular]
   Genes: SLC4A1 or CELSR3 or SLC26A4 or SLC26A3 or SLC4A9 or SLC4A3 or SLC4A2 Closed in the default model.

666. MAR06526
   2 chloride [extracellular] + Na+ [extracellular] + NH4+ [extracellular] => 2 chloride [cytosol] + Na+ [cytosol] + NH4+ [cytosol]
   Genes: SLC12A2 or SLC12A1

667. MAR06527
   chloride [extracellular] + NH4+ [extracellular] => chloride [cytosol] + NH4+ [cytosol]
   Genes: SLC12A7 or SLC12A4 or SLC12A6

668. MAR06532
   2 chloride [extracellular] + HCO3- [cytosol] => 2 chloride [cytosol] + HCO3- [extracellular]
   Genes: SLC4A8 or SLC4A10 or SLC26A6

669. MAR06534
   chloride [extracellular] + 2 HCO3- [cytosol] => chloride [cytosol] + 2 HCO3- [extracellular]
   Genes: SLC26A8 or SLC26A7 or SLC26A2 or SLC26A9

670. MAR08671
   chloride [extracellular] + 2 iodide [cytosol] => chloride [cytosol] + 2 iodide [extracellular]
   Genes: SLC26A4

671. MAR06989
   iodide [extracellular] + Na+ [extracellular] => iodide [cytosol] + Na+ [cytosol]
   Genes: SLC5A5

672. MAR07739
   iodide [cytosol] => iodide [extracellular]
   Genes: SLC5A8 Closed in the default model.

673. MAR08924
   iodide [extracellular] + 2 Na+ [extracellular] => iodide [cytosol] + 2 Na+ [cytosol]
   Genes: SLC5A5

674. MAR06990
   iodide [cytosol] <=> iodide [endoplasmic reticulum]

675. MAR09591
   alanine [extracellular] + chloride [extracellular] + 2 Na+ [extracellular] => alanine [cytosol] + chloride [cytosol] + 2 Na+ [cytosol]
   Genes: SLC6A9 or SLC6A14 Closed in the default model.

676. MAR05458
   alanine [cytosol] + glycine [extracellular] => alanine [extracellular] + glycine [cytosol]
   Genes: SLC7A5 or SLC7A10 or SLC3A2
   Evidence: PMID 14770309, 14770310 Closed in the default model.

677. MAR05077
   alanine [extracellular] => alanine [cytosol]
   Genes: (SLC7A8 and SLC3A2) or SLC7A2 or SLC7A5 or SLC36A1 or SLC7A10 or SLC7A1 or SLC43A1 or SLC7A7 or SLC7A3 or SLC43A2
   Evidence: PMID 12930836, 16288981, 911815, 10049700, 10574970, 11389679, 11557028, 11564694, 12824232, 14574404 Closed in the default model.

678. MAR05473
   alanine [cytosol] + glutamine [extracellular] => alanine [extracellular] + glutamine [cytosol]
   Genes: SLC7A5 or SLC7A10 or SLC3A2
   Evidence: PMID 14770309, 14770310 Closed in the default model.

679. MAR05305
   alanine [extracellular] + Na+ [extracellular] => alanine [cytosol] + Na+ [cytosol]
   Genes: SLC7A2 or SLC6A15 or SLC1A5 or SLC38A1 or SLC1A4 or SLC38A2 or SLC38A4 or SLC7A1 or SLC7A3 or SLC6A19 or SLC6A14
   Evidence: PMID 12845534, 10823827, 11452978, 15632147 Closed in the default model.

680. MAR05474
   alanine [cytosol] + serine [extracellular] <=> alanine [extracellular] + serine [cytosol]
   Genes: SLC7A5
   Evidence: PMID 14770309, 14770310

681. MAR05307
   alanine [extracellular] + H+ [cytosol] + 2 Na+ [extracellular] => alanine [cytosol] + H+ [extracellular] + 2 Na+ [cytosol]
   Genes: SLC38A5 or SLC38A3

682. MAR05475
   alanine [cytosol] + methionine [extracellular] <=> alanine [extracellular] + methionine [cytosol]
   Genes: SLC7A5
   Evidence: PMID 14770309, 14770310

683. MAR05476
   alanine [cytosol] + tryptophan [extracellular] <=> alanine [extracellular] + tryptophan [cytosol]
   Genes: SLC7A5
   Evidence: PMID 14770309, 14770310

684. MAR05477
   alanine [cytosol] + phenylalanine [extracellular] <=> alanine [extracellular] + phenylalanine [cytosol]
   Genes: SLC7A5
   Evidence: PMID 14770309, 14770310

685. MAR05478
   alanine [cytosol] + tyrosine [extracellular] <=> alanine [extracellular] + tyrosine [cytosol]
   Genes: SLC7A5
   Evidence: PMID 14770309, 14770310

686. MAR05479
   alanine [cytosol] + cysteine [extracellular] <=> alanine [extracellular] + cysteine [cytosol]
   Genes: SLC7A5
   Evidence: PMID 14770309, 14770310

687. MAR05480
   alanine [cytosol] + leucine [extracellular] <=> alanine [extracellular] + leucine [cytosol]
   Genes: SLC7A5
   Evidence: PMID 14770309, 14770310

688. MAR05481
   alanine [cytosol] + proline [extracellular] <=> alanine [extracellular] + proline [cytosol]
   Genes: SLC7A5
   Evidence: PMID 14770309, 14770310

689. MAR05482
   alanine [cytosol] + asparagine [extracellular] <=> alanine [extracellular] + asparagine [cytosol]
   Genes: SLC7A5
   Evidence: PMID 14770309, 14770310

690. MAR05483
   alanine [cytosol] + valine [extracellular] <=> alanine [extracellular] + valine [cytosol]
   Genes: SLC7A5
   Evidence: PMID 14770309, 14770310

691. MAR05484
   alanine [cytosol] + threonine [extracellular] <=> alanine [extracellular] + threonine [cytosol]
   Genes: SLC7A5
   Evidence: PMID 14770309, 14770310

692. MAR05485
   alanine [cytosol] + homoserine [extracellular] <=> alanine [extracellular] + homoserine [cytosol]
   Genes: SLC7A5
   Evidence: PMID 14770309, 14770310

693. MAR05486
   alanine [cytosol] + isoleucine [extracellular] <=> alanine [extracellular] + isoleucine [cytosol]
   Genes: SLC7A5
   Evidence: PMID 14770309, 14770310

694. MAR05602
   alanine [extracellular] + glycine [cytosol] + Na+ [extracellular] => alanine [cytosol] + glycine [extracellular] + Na+ [cytosol]
   Genes: SLC7A6 or SLC7A5
   Evidence: PMID 14770309, 14770310

695. MAR05587
   alanine [cytosol] + glycine [extracellular] + Na+ [extracellular] => alanine [extracellular] + glycine [cytosol] + Na+ [cytosol]
   Genes: SLC7A6 or SLC7A5
   Evidence: PMID 14770309, 14770310

696. MAR05603
   alanine [extracellular] + glutamine [cytosol] + Na+ [extracellular] => alanine [cytosol] + glutamine [extracellular] + Na+ [cytosol]
   Genes: SLC7A6 or SLC1A5
   Evidence: PMID 14770309, 14770310

697. MAR05618
   alanine [cytosol] + glutamine [extracellular] + Na+ [extracellular] => alanine [extracellular] + glutamine [cytosol] + Na+ [cytosol]
   Genes: SLC7A6 or SLC1A5
   Evidence: PMID 14770309, 14770310

698. MAR05604
   alanine [extracellular] + Na+ [extracellular] + serine [cytosol] => alanine [cytosol] + Na+ [cytosol] + serine [extracellular]
   Genes: SLC7A6 or SLC1A5 or SLC1A4
   Evidence: PMID 14770309, 14770310

699. MAR05633
   alanine [cytosol] + Na+ [extracellular] + serine [extracellular] => alanine [extracellular] + Na+ [cytosol] + serine [cytosol]
   Genes: SLC7A6 or SLC1A5 or SLC1A4
   Evidence: PMID 14770309, 14770310

700. MAR05605
   alanine [extracellular] + methionine [cytosol] + Na+ [extracellular] => alanine [cytosol] + methionine [extracellular] + Na+ [cytosol]
   Genes: SLC7A6 or SLC7A5
   Evidence: PMID 14770309, 14770310

701. MAR05648
   alanine [cytosol] + methionine [extracellular] + Na+ [extracellular] => alanine [extracellular] + methionine [cytosol] + Na+ [cytosol]
   Genes: SLC7A6 or SLC7A5
   Evidence: PMID 14770309, 14770310

702. MAR05606
   alanine [extracellular] + Na+ [extracellular] + tryptophan [cytosol] => alanine [cytosol] + Na+ [cytosol] + tryptophan [extracellular]
   Genes: SLC7A6 or SLC7A5
   Evidence: PMID 14770309, 14770310

703. MAR05663
   alanine [cytosol] + Na+ [extracellular] + tryptophan [extracellular] => alanine [extracellular] + Na+ [cytosol] + tryptophan [cytosol]
   Genes: SLC7A6 or SLC7A5
   Evidence: PMID 14770309, 14770310

704. MAR05607
   alanine [extracellular] + Na+ [extracellular] + phenylalanine [cytosol] => alanine [cytosol] + Na+ [cytosol] + phenylalanine [extracellular]
   Genes: SLC7A6 or SLC7A5
   Evidence: PMID 14770309, 14770310

705. MAR05678
   alanine [cytosol] + Na+ [extracellular] + phenylalanine [extracellular] => alanine [extracellular] + Na+ [cytosol] + phenylalanine [cytosol]
   Genes: SLC7A6
   Evidence: PMID 14770309, 14770310

706. MAR05608
   alanine [extracellular] + Na+ [extracellular] + tyrosine [cytosol] => alanine [cytosol] + Na+ [cytosol] + tyrosine [extracellular]
   Genes: SLC7A6 or SLC7A5
   Evidence: PMID 14770309, 14770310

707. MAR05693
   alanine [cytosol] + Na+ [extracellular] + tyrosine [extracellular] => alanine [extracellular] + Na+ [cytosol] + tyrosine [cytosol]
   Genes: SLC7A6
   Evidence: PMID 14770309, 14770310

708. MAR05609
   alanine [extracellular] + cysteine [cytosol] + Na+ [extracellular] => alanine [cytosol] + cysteine [extracellular] + Na+ [cytosol]
   Genes: SLC7A6 or SLC1A5 or SLC1A4
   Evidence: PMID 14770309, 14770310

709. MAR05708
   alanine [cytosol] + cysteine [extracellular] + Na+ [extracellular] => alanine [extracellular] + cysteine [cytosol] + Na+ [cytosol]
   Genes: SLC7A6 or SLC1A5 or SLC1A4
   Evidence: PMID 14770309, 14770310

710. MAR05610
   alanine [extracellular] + leucine [cytosol] + Na+ [extracellular] => alanine [cytosol] + leucine [extracellular] + Na+ [cytosol]
   Genes: SLC7A6 or SLC7A5
   Evidence: PMID 14770309, 14770310

711. MAR05723
   alanine [cytosol] + leucine [extracellular] + Na+ [extracellular] => alanine [extracellular] + leucine [cytosol] + Na+ [cytosol]
   Genes: SLC7A6
   Evidence: PMID 14770309, 14770310

712. MAR05611
   alanine [extracellular] + Na+ [extracellular] + proline [cytosol] => alanine [cytosol] + Na+ [cytosol] + proline [extracellular]
   Genes: SLC7A6 or SLC7A5
   Evidence: PMID 14770309, 14770310

713. MAR05738
   alanine [cytosol] + Na+ [extracellular] + proline [extracellular] => alanine [extracellular] + Na+ [cytosol] + proline [cytosol]
   Genes: SLC7A6
   Evidence: PMID 14770309, 14770310

714. MAR05612
   alanine [extracellular] + asparagine [cytosol] + Na+ [extracellular] => alanine [cytosol] + asparagine [extracellular] + Na+ [cytosol]
   Genes: SLC7A6 or SLC1A5
   Evidence: PMID 14770309, 14770310

715. MAR05753
   alanine [cytosol] + asparagine [extracellular] + Na+ [extracellular] => alanine [extracellular] + asparagine [cytosol] + Na+ [cytosol]
   Genes: SLC7A6 or SLC1A5
   Evidence: PMID 14770309, 14770310

716. MAR05613
   alanine [extracellular] + Na+ [extracellular] + valine [cytosol] => alanine [cytosol] + Na+ [cytosol] + valine [extracellular]
   Genes: SLC7A6 or SLC7A5
   Evidence: PMID 14770309, 14770310

717. MAR05768
   alanine [cytosol] + Na+ [extracellular] + valine [extracellular] => alanine [extracellular] + Na+ [cytosol] + valine [cytosol]
   Genes: SLC7A6
   Evidence: PMID 14770309, 14770310

718. MAR05614
   alanine [extracellular] + Na+ [extracellular] + threonine [cytosol] => alanine [cytosol] + Na+ [cytosol] + threonine [extracellular]
   Genes: SLC7A6 or SLC1A5 or SLC1A4
   Evidence: PMID 14770309, 14770310

719. MAR05783
   alanine [cytosol] + Na+ [extracellular] + threonine [extracellular] => alanine [extracellular] + Na+ [cytosol] + threonine [cytosol]
   Genes: SLC7A6 or SLC1A5 or SLC1A4
   Evidence: PMID 14770309, 14770310

720. MAR05615
   alanine [extracellular] + homoserine [cytosol] + Na+ [extracellular] => alanine [cytosol] + homoserine [extracellular] + Na+ [cytosol]
   Genes: SLC7A6 or SLC7A5
   Evidence: PMID 14770309, 14770310

721. MAR05798
   alanine [cytosol] + homoserine [extracellular] + Na+ [extracellular] => alanine [extracellular] + homoserine [cytosol] + Na+ [cytosol]
   Genes: SLC7A6
   Evidence: PMID 14770309, 14770310

722. MAR05616
   alanine [extracellular] + isoleucine [cytosol] + Na+ [extracellular] => alanine [cytosol] + isoleucine [extracellular] + Na+ [cytosol]
   Genes: SLC7A6 or SLC7A5
   Evidence: PMID 14770309, 14770310

723. MAR05813
   alanine [cytosol] + isoleucine [extracellular] + Na+ [extracellular] => alanine [extracellular] + isoleucine [cytosol] + Na+ [cytosol]
   Genes: SLC7A6
   Evidence: PMID 14770309, 14770310

724. MAR05832
   alanine [extracellular] + lysine [cytosol] + Na+ [extracellular] => alanine [cytosol] + lysine [extracellular] + Na+ [cytosol]
   Genes: SLC7A6
   Evidence: PMID 14770309, 14770310

725. MAR05908
   alanine [cytosol] + lysine [extracellular] => alanine [extracellular] + lysine [cytosol]
   Genes: SLC7A9 and SLC7A6 and SLC3A1
   Evidence: PMID 14770309, 14770310 Closed in the default model.

726. MAR05833
   alanine [extracellular] + arginine [cytosol] + Na+ [extracellular] => alanine [cytosol] + arginine [extracellular] + Na+ [cytosol]
   Genes: SLC7A6
   Evidence: PMID 14770309, 14770310

727. MAR05924
   alanine [cytosol] + arginine [extracellular] => alanine [extracellular] + arginine [cytosol]
   Genes: SLC7A9 and SLC7A6 and SLC3A1
   Evidence: PMID 14770309, 14770310 Closed in the default model.

728. MAR05834
   alanine [extracellular] + Na+ [extracellular] + ornithine [cytosol] => alanine [cytosol] + Na+ [cytosol] + ornithine [extracellular]
   Genes: SLC7A6
   Evidence: PMID 14770309, 14770310

729. MAR05940
   alanine [cytosol] + ornithine [extracellular] => alanine [extracellular] + ornithine [cytosol]
   Genes: SLC7A9 and SLC7A6 and SLC3A1
   Evidence: PMID 14770309, 14770310 Closed in the default model.

730. MAR05835
   alanine [extracellular] + histidine [cytosol] + Na+ [extracellular] => alanine [cytosol] + histidine [extracellular] + Na+ [cytosol]
   Genes: SLC7A6
   Evidence: PMID 14770309, 14770310

731. MAR05956
   alanine [cytosol] + histidine [extracellular] => alanine [extracellular] + histidine [cytosol]
   Genes: SLC7A9 and SLC7A6 and SLC3A1
   Evidence: PMID 14770309, 14770310 Closed in the default model.

732. MAR05836
   alanine [extracellular] + citrulline [cytosol] + Na+ [extracellular] => alanine [cytosol] + citrulline [extracellular] + Na+ [cytosol]
   Genes: SLC7A6
   Evidence: PMID 14770309, 14770310

733. MAR05972
   alanine [cytosol] + citrulline [extracellular] => alanine [extracellular] + citrulline [cytosol]
   Genes: SLC7A9 and SLC7A6 and SLC3A1
   Evidence: PMID 14770309, 14770310 Closed in the default model.

734. MAR06372
   alanine [extracellular] + H+ [extracellular] => alanine [cytosol] + H+ [cytosol]
   Genes: SLC36A1 or SLC36A4 or SLC36A3 or SLC36A2
   Evidence: PMID 12748860 Closed in the default model.

735. MAR05113
   alanine [cytosol] => alanine [mitochondria]
   Genes: SFXN1
   Evidence: PMID 30442778

736. MAR04790
   alanine [cytosol] => alanine [peroxisome] Closed in the default model.

737. L-Alanine Reversible Transport via Proton Symport, Lysosomal
   alanine [lysosome] + H+ [lysosome] <=> alanine [cytosol] + H+ [cytosol]
   Genes: SLC36A1
   Evidence: PMID 11390972, 11959859

738. Transport of L-Cystine in Exchange of L-Alanine by B0, +At Transporter
   alanine [cytosol] + cystine [extracellular] => alanine [extracellular] + cystine [cytosol]
   Genes: SLC7A9 and SLC3A1
   Evidence: PMID 10958334, 19184091, 18195088, 11546643 Closed in the default model.

739. MAR09605
   alanine [extracellular] + H+ [cytosol] + Na+ [extracellular] => alanine [cytosol] + H+ [extracellular] + Na+ [cytosol]
   Genes: SLC38A5

740. Transport of Alanine by Y+Lat1 Or Y+Lat2 with Symporter of H
   alanine [extracellular] + arginine [cytosol] + H+ [extracellular] => alanine [cytosol] + arginine [extracellular] + H+ [cytosol]
   Genes: (SLC7A6 and SLC3A2) or (SLC7A7 and SLC3A2)
   Evidence: PMID 11546643, 18195088

741. MAR05068
   arginine [extracellular] => arginine [cytosol]
   Genes: SLC7A2 or SLC38A4 or SLC7A1 or SLC7A3
   Evidence: PMID 17466261, 7718542, 10049700, 10072483, 10391915, 10574970, 11004451, 11311135, 11389679, 11557028, 11564694, 11742812, 11827462, 12117417, 12824232, 14574404, 14770310, 7690540, 9751058, 9759917, 12883891, 16288981, 1904693, 4424190, 6432599, 9868191, 15465786, 16082501 Closed in the default model.

742. MAR05578
   arginine [cytosol] + lysine [extracellular] <=> arginine [extracellular] + lysine [cytosol]
   Genes: SLC7A6 or SLC7A5 or SLC3A2
   Evidence: PMID 14770309, 14770310

743. MAR05582
   arginine [cytosol] + ornithine [extracellular] <=> arginine [extracellular] + ornithine [cytosol]
   Genes: SLC7A6 or SLC7A5
   Evidence: PMID 14770309, 14770310

744. MAR05583
   arginine [cytosol] + histidine [extracellular] <=> arginine [extracellular] + histidine [cytosol]
   Genes: SLC7A6 or SLC7A5
   Evidence: PMID 14770309, 14770310

745. MAR05584
   arginine [cytosol] + citrulline [extracellular] <=> arginine [extracellular] + citrulline [cytosol]
   Genes: SLC7A6 or SLC7A5
   Evidence: PMID 14770309, 14770310

746. MAR05923
   arginine [extracellular] + glycine [cytosol] => arginine [cytosol] + glycine [extracellular]
   Genes: SLC7A9 and SLC7A6 and SLC3A1
   Evidence: PMID 14770309, 14770310 Closed in the default model.

747. MAR05828
   arginine [cytosol] + glycine [extracellular] + Na+ [extracellular] => arginine [extracellular] + glycine [cytosol] + Na+ [cytosol]
   Genes: SLC7A6
   Evidence: PMID 14770309, 14770310

748. MAR05925
   arginine [extracellular] + glutamine [cytosol] => arginine [cytosol] + glutamine [extracellular]
   Genes: SLC7A9 and SLC7A6 and SLC3A1
   Evidence: PMID 14770309, 14770310 Closed in the default model.

749. MAR05838
   arginine [cytosol] + glutamine [extracellular] + Na+ [extracellular] => arginine [extracellular] + glutamine [cytosol] + Na+ [cytosol]
   Genes: SLC7A6
   Evidence: PMID 14770309, 14770310

750. MAR05926
   arginine [extracellular] + serine [cytosol] => arginine [cytosol] + serine [extracellular]
   Genes: SLC7A9 and SLC7A6 and SLC3A1
   Evidence: PMID 14770309, 14770310 Closed in the default model.

751. MAR05843
   arginine [cytosol] + Na+ [extracellular] + serine [extracellular] => arginine [extracellular] + Na+ [cytosol] + serine [cytosol]
   Genes: SLC7A6
   Evidence: PMID 14770309, 14770310

752. MAR05927
   arginine [extracellular] + methionine [cytosol] => arginine [cytosol] + methionine [extracellular]
   Genes: SLC7A9 and SLC7A6 and SLC3A1
   Evidence: PMID 14770309, 14770310 Closed in the default model.

753. MAR05848
   arginine [cytosol] + methionine [extracellular] + Na+ [extracellular] => arginine [extracellular] + methionine [cytosol] + Na+ [cytosol]
   Genes: SLC7A6
   Evidence: PMID 14770309, 14770310

754. MAR05928
   arginine [extracellular] + tryptophan [cytosol] => arginine [cytosol] + tryptophan [extracellular]
   Genes: SLC7A9 and SLC7A6 and SLC3A1
   Evidence: PMID 14770309, 14770310 Closed in the default model.

755. MAR05853
   arginine [cytosol] + Na+ [extracellular] + tryptophan [extracellular] => arginine [extracellular] + Na+ [cytosol] + tryptophan [cytosol]
   Genes: SLC7A6
   Evidence: PMID 14770309, 14770310

756. MAR05929
   arginine [extracellular] + phenylalanine [cytosol] => arginine [cytosol] + phenylalanine [extracellular]
   Genes: SLC7A9 and SLC7A6 and SLC3A1
   Evidence: PMID 14770309, 14770310 Closed in the default model.

757. MAR05858
   arginine [cytosol] + Na+ [extracellular] + phenylalanine [extracellular] => arginine [extracellular] + Na+ [cytosol] + phenylalanine [cytosol]
   Genes: SLC7A6
   Evidence: PMID 14770309, 14770310

758. MAR05930
   arginine [extracellular] + tyrosine [cytosol] => arginine [cytosol] + tyrosine [extracellular]
   Genes: SLC7A9 and SLC7A6 and SLC3A1
   Evidence: PMID 14770309, 14770310 Closed in the default model.

759. MAR05863
   arginine [cytosol] + Na+ [extracellular] + tyrosine [extracellular] => arginine [extracellular] + Na+ [cytosol] + tyrosine [cytosol]
   Genes: SLC7A6
   Evidence: PMID 14770309, 14770310

760. MAR05931
   arginine [extracellular] + cysteine [cytosol] => arginine [cytosol] + cysteine [extracellular]
   Genes: SLC7A9 and SLC7A6 and SLC3A1
   Evidence: PMID 14770309, 14770310 Closed in the default model.

761. MAR05868
   arginine [cytosol] + cysteine [extracellular] + Na+ [extracellular] => arginine [extracellular] + cysteine [cytosol] + Na+ [cytosol]
   Genes: SLC7A6
   Evidence: PMID 14770309, 14770310

762. MAR05932
   arginine [extracellular] + leucine [cytosol] => arginine [cytosol] + leucine [extracellular]
   Genes: SLC7A9 and SLC7A6 and SLC3A1
   Evidence: PMID 14770309, 14770310 Closed in the default model.

763. MAR05873
   arginine [cytosol] + leucine [extracellular] + Na+ [extracellular] => arginine [extracellular] + leucine [cytosol] + Na+ [cytosol]
   Genes: SLC7A6 or SLC7A7 or SLC3A2
   Evidence: PMID 14770309, 14770310

764. MAR05933
   arginine [extracellular] + proline [cytosol] => arginine [cytosol] + proline [extracellular]
   Genes: SLC7A9 and SLC7A6 and SLC3A1
   Evidence: PMID 14770309, 14770310 Closed in the default model.

765. MAR05878
   arginine [cytosol] + Na+ [extracellular] + proline [extracellular] => arginine [extracellular] + Na+ [cytosol] + proline [cytosol]
   Genes: SLC7A6
   Evidence: PMID 14770309, 14770310

766. MAR05934
   arginine [extracellular] + asparagine [cytosol] => arginine [cytosol] + asparagine [extracellular]
   Genes: SLC7A9 and SLC7A6 and SLC3A1
   Evidence: PMID 14770309, 14770310 Closed in the default model.

767. MAR05883
   arginine [cytosol] + asparagine [extracellular] + Na+ [extracellular] => arginine [extracellular] + asparagine [cytosol] + Na+ [cytosol]
   Genes: SLC7A6
   Evidence: PMID 14770309, 14770310

768. MAR05935
   arginine [extracellular] + valine [cytosol] => arginine [cytosol] + valine [extracellular]
   Genes: SLC7A9 and SLC7A6 and SLC3A1
   Evidence: PMID 14770309, 14770310 Closed in the default model.

769. MAR05888
   arginine [cytosol] + Na+ [extracellular] + valine [extracellular] => arginine [extracellular] + Na+ [cytosol] + valine [cytosol]
   Genes: SLC7A6
   Evidence: PMID 14770309, 14770310

770. MAR05936
   arginine [extracellular] + threonine [cytosol] => arginine [cytosol] + threonine [extracellular]
   Genes: SLC7A9 and SLC7A6 and SLC3A1
   Evidence: PMID 14770309, 14770310 Closed in the default model.

771. MAR05893
   arginine [cytosol] + Na+ [extracellular] + threonine [extracellular] => arginine [extracellular] + Na+ [cytosol] + threonine [cytosol]
   Genes: SLC7A6
   Evidence: PMID 14770309, 14770310

772. MAR05937
   arginine [extracellular] + homoserine [cytosol] => arginine [cytosol] + homoserine [extracellular]
   Genes: SLC7A9 and SLC7A6 and SLC3A1
   Evidence: PMID 14770309, 14770310 Closed in the default model.

773. MAR05898
   arginine [cytosol] + homoserine [extracellular] + Na+ [extracellular] => arginine [extracellular] + homoserine [cytosol] + Na+ [cytosol]
   Genes: SLC7A6
   Evidence: PMID 14770309, 14770310

774. MAR05938
   arginine [extracellular] + isoleucine [cytosol] => arginine [cytosol] + isoleucine [extracellular]
   Genes: SLC7A9 and SLC7A6 and SLC3A1
   Evidence: PMID 14770309, 14770310 Closed in the default model.

775. MAR05903
   arginine [cytosol] + isoleucine [extracellular] + Na+ [extracellular] => arginine [extracellular] + isoleucine [cytosol] + Na+ [cytosol]
   Genes: SLC7A6
   Evidence: PMID 14770309, 14770310

776. MAR08629
   arginine [extracellular] + Na+ [extracellular] => arginine [cytosol] + Na+ [cytosol]
   Genes: SLC6A14 Closed in the default model.

777. MAR06299
   arginine [cytosol] + lysine [mitochondria] + H+ [inner mitochondria] => arginine [mitochondria] + H+ [mitochondria] + lysine [cytosol]
   Genes: SLC25A2
   Evidence: PMID 14598172 Closed in the default model.

778. MAR06300
   arginine [mitochondria] + lysine [cytosol] + H+ [inner mitochondria] => arginine [cytosol] + H+ [mitochondria] + lysine [mitochondria]
   Genes: SLC25A2
   Evidence: PMID 14598172 Closed in the default model.

779. MAR06308
   arginine [cytosol] + ornithine [mitochondria] + H+ [inner mitochondria] => arginine [mitochondria] + H+ [mitochondria] + ornithine [cytosol]
   Genes: SLC25A15 or SLC25A2
   Evidence: PMID 14598172 Closed in the default model.

780. MAR06307
   arginine [mitochondria] + ornithine [cytosol] + H+ [inner mitochondria] => arginine [cytosol] + H+ [mitochondria] + ornithine [mitochondria]
   Genes: SLC25A15 or SLC25A2
   Evidence: PMID 14598172 Closed in the default model.

781. MAR06310
   arginine [cytosol] + histidine [mitochondria] + H+ [inner mitochondria] => arginine [mitochondria] + H+ [mitochondria] + histidine [cytosol]
   Genes: SLC25A2
   Evidence: PMID 14598172 Closed in the default model.

782. MAR06309
   arginine [mitochondria] + H+ [cytosol] + histidine [cytosol] => arginine [cytosol] + H+ [mitochondria] + histidine [mitochondria]
   Genes: SLC25A2
   Evidence: PMID 14598172 Closed in the default model.

783. MAR06312
   arginine [cytosol] + citrulline [mitochondria] + H+ [inner mitochondria] => arginine [mitochondria] + citrulline [cytosol] + H+ [mitochondria]
   Genes: SLC25A2
   Evidence: PMID 14598172 Closed in the default model.

784. MAR06311
   arginine [mitochondria] + citrulline [cytosol] + H+ [cytosol] => arginine [cytosol] + citrulline [mitochondria] + H+ [mitochondria]
   Genes: SLC25A2
   Evidence: PMID 14598172 Closed in the default model.

785. MAR06323
   arginine [cytosol] + H+ [inner mitochondria] => arginine [mitochondria] + H+ [mitochondria]
   Genes: SLC25A15 or SLC25A2
   Evidence: PMID 14598172, 18406340 Closed in the default model.

786. MAR06324
   arginine [mitochondria] + H+ [cytosol] => arginine [cytosol] + H+ [mitochondria]
   Genes: SLC25A15 or SLC25A2
   Evidence: PMID 14598172, 8132483 Closed in the default model.

787. Arginine Mitochondrial Transport via Ornithine Carrier, EC 4.3.2.1
   arginine [cytosol] + H+ [mitochondria] <=> arginine [mitochondria] + H+ [cytosol]
   Genes: SLC25A15 or SLC25A2
   Evidence: PMID 14598172

788. Transport of Glutamine by Y+Lat1 Or Y+Lat2 with Symporter of H
   arginine [cytosol] + glutamine [extracellular] + H+ [extracellular] => arginine [extracellular] + glutamine [cytosol] + H+ [cytosol]
   Genes: (SLC7A6 and SLC3A2) or (SLC7A7 and SLC3A2)
   Evidence: PMID 11546643, 18195088

789. MAR09592
   arginine [extracellular] + chloride [extracellular] + 2 Na+ [extracellular] => arginine [cytosol] + chloride [cytosol] + 2 Na+ [cytosol]
   Genes: SLC6A9 or SLC6A14 Closed in the default model.

790. Transport of L-Histidine by Y+Lat1 Or Y+Lat2 Transporters
   arginine [cytosol] + histidine [extracellular] + Na+ [extracellular] => arginine [extracellular] + histidine [cytosol] + Na+ [cytosol]
   Genes: (SLC7A6 and SLC3A2) or (SLC7A7 and SLC3A2)
   Evidence: PMID 11546643, 18195088

791. Arginine Transport by B0At3
   arginine [extracellular] + chloride [extracellular] + Na+ [extracellular] => arginine [cytosol] + chloride [cytosol] + Na+ [cytosol]
   Genes: CLTRN and SLC6A18 Closed in the default model.

792. Transport of Histidine by Y+Lat1 Or Y+Lat2 with Symporter of H
   arginine [cytosol] + H+ [extracellular] + histidine [extracellular] => arginine [extracellular] + H+ [cytosol] + histidine [cytosol]
   Genes: (SLC7A6 and SLC3A2) or (SLC7A7 and SLC3A2)
   Evidence: PMID 11546643, 18195088

793. Putrescine Export via Putrescine/Arginine Exchanger, EC 3.6.3.44
   arginine [extracellular] + putrescine [cytosol] => arginine [cytosol] + putrescine [extracellular]
   Genes: SLC7A7 and SLC3A2

794. Transport of Leucine by Y+Lat1 Or Y+Lat2 with Symporter of H
   arginine [cytosol] + H+ [extracellular] + leucine [extracellular] => arginine [extracellular] + H+ [cytosol] + leucine [cytosol]
   Genes: (SLC7A6 and SLC3A2) or (SLC7A7 and SLC3A2)
   Evidence: PMID 11546643, 18195088

795. Transport by Y+Lat-2 into Extracellular Space
   arginine [extracellular] + N1-acetylspermidine [cytosol] => arginine [cytosol] + N1-acetylspermidine [extracellular]
   Genes: SLC7A6 and SLC3A2
   Evidence: PMID 18660501

796. Transport of Methionine by Y+Lat1 Or Y+Lat2 with Symporter of H
   arginine [cytosol] + H+ [extracellular] + methionine [extracellular] => arginine [extracellular] + H+ [cytosol] + methionine [cytosol]
   Genes: (SLC7A6 and SLC3A2) or (SLC7A7 and SLC3A2)
   Evidence: PMID 11546643, 18195088

797. MAR05073
   methionine [cytosol] => methionine [extracellular]
   Genes: (SLC7A8 and SLC3A2) or SLC7A2 or SLC7A5 or SLC36A1 or SLC7A1 or SLC43A1 or SLC7A7 or SLC7A3 or SLC43A2
   Evidence: PMID 12930836, 16288981, 911815, 10049700, 10574970, 11389679, 11557028, 11564694, 12824232, 14574404 Closed in the default model.

798. MAR05324
   methionine [extracellular] + Na+ [extracellular] => methionine [cytosol] + Na+ [cytosol]
   Genes: SLC6A15 or SLC38A1 or SLC38A2 or SLC38A4 or SLC6A19 or SLC22A5 or SLC6A14
   Evidence: PMID 12845534 Closed in the default model.

799. MAR05461
   glycine [cytosol] + methionine [extracellular] <=> glycine [extracellular] + methionine [cytosol]
   Genes: SLC7A5
   Evidence: PMID 14770309, 14770310

800. MAR05076
   glycine [extracellular] => glycine [cytosol]
   Genes: (SLC7A8 and SLC3A2) or SLC7A2 or SLC7A5 or SLC36A1 or SLC7A10 or SLC7A1 or SLC43A1 or SLC7A7 or SLC6A18 or SLC7A3 or SLC43A2
   Evidence: PMID 12930836, 16288981, 911815, 10049700, 10574970, 11389679, 11557028, 11564694, 12824232, 14574404 Closed in the default model.

801. MAR05459
   glutamine [cytosol] + glycine [extracellular] <=> glutamine [extracellular] + glycine [cytosol]
   Genes: SLC7A5
   Evidence: PMID 14770309, 14770310

802. MAR05308
   glutamine [extracellular] + Na+ [extracellular] => glutamine [cytosol] + Na+ [cytosol]
   Genes: SLC6A15 or SLC1A5 or SLC38A1 or SLC38A2 or SLC38A4 or SLC6A19 or SLC6A14
   Evidence: PMID 12845534, 10823827, 11452978, 15632147 Closed in the default model.

803. MAR05078
   glutamine [cytosol] => glutamine [extracellular]
   Genes: (SLC7A8 and SLC3A2) or SLC7A2 or SLC7A5 or SLC36A1 or SLC7A1 or SLC43A1 or SLC7A7 or SLC7A3 or SLC43A2
   Evidence: PMID 12930836, 16288981, 911815, 10049700, 10574970, 11389679, 11557028, 11564694, 12824232, 14574404 Closed in the default model.

804. MAR05310
   glutamine [extracellular] + H+ [cytosol] + 2 Na+ [extracellular] => glutamine [cytosol] + H+ [extracellular] + 2 Na+ [cytosol]
   Genes: SLC38A5 or SLC38A3

805. MAR05487
   glutamine [cytosol] + serine [extracellular] => glutamine [extracellular] + serine [cytosol]
   Genes: SLC7A5 or SLC7A10 or SLC3A2
   Evidence: PMID 14770309, 14770310 Closed in the default model.

806. MAR05488
   glutamine [cytosol] + methionine [extracellular] <=> glutamine [extracellular] + methionine [cytosol]
   Genes: SLC7A5
   Evidence: PMID 14770309, 14770310

807. MAR05489
   glutamine [cytosol] + tryptophan [extracellular] <=> glutamine [extracellular] + tryptophan [cytosol]
   Genes: SLC7A5
   Evidence: PMID 14770309, 14770310

808. MAR05490
   glutamine [cytosol] + phenylalanine [extracellular] <=> glutamine [extracellular] + phenylalanine [cytosol]
   Genes: SLC7A5
   Evidence: PMID 14770309, 14770310

809. MAR05491
   glutamine [cytosol] + tyrosine [extracellular] <=> glutamine [extracellular] + tyrosine [cytosol]
   Genes: SLC7A5
   Evidence: PMID 14770309, 14770310

810. MAR05492
   cysteine [cytosol] + glutamine [extracellular] <=> cysteine [extracellular] + glutamine [cytosol]
   Genes: (SLC7A10 and SLC3A2) or (SLC7A5 and SLC3A2)
   Evidence: PMID 14770309, 14770310

811. MAR05084
   cysteine [extracellular] => cysteine [cytosol]
   Genes: (SLC7A8 and SLC3A2) or SLC7A2 or SLC7A5 or SLC36A1 or SLC7A10 or SLC7A1 or SLC43A1 or SLC7A7 or SLC7A3 or SLC43A2
   Evidence: PMID 12930836, 16288981, 911815, 10049700, 10574970, 11389679, 11557028, 11564694, 12824232, 14574404 Closed in the default model.

812. MAR05465
   cysteine [cytosol] + glycine [extracellular] <=> cysteine [extracellular] + glycine [cytosol]
   Genes: (SLC7A8 and SLC3A2) or SLC7A5
   Evidence: PMID 14770309, 14770310

813. MAR05504
   cysteine [cytosol] + serine [extracellular] <=> cysteine [extracellular] + serine [cytosol]
   Genes: SLC7A5
   Evidence: PMID 14770309, 14770310

814. MAR05515
   cysteine [cytosol] + methionine [extracellular] <=> cysteine [extracellular] + methionine [cytosol]
   Genes: SLC7A5
   Evidence: PMID 14770309, 14770310

815. MAR05525
   cysteine [cytosol] + tryptophan [extracellular] <=> cysteine [extracellular] + tryptophan [cytosol]
   Genes: SLC7A5
   Evidence: PMID 14770309, 14770310

816. MAR05534
   cysteine [cytosol] + phenylalanine [extracellular] <=> cysteine [extracellular] + phenylalanine [cytosol]
   Genes: SLC7A5 or ABCA1
   Evidence: PMID 14770309, 14770310